Pyrimidine metabolism - Serratia plymuthica S13
KEGG pathway sry00240
Organism: Serratia plymuthica S13 (Prokaryotes > Bacteria > Enterobacteria > Serratia)
Projected from a reference pathway through KEGG orthologs, so not all of it need apply to this organism.
Class: Metabolism > Nucleotide metabolism

De novo pyrimidine biosynthesis, glutamine (+ PRPP) => UMP (module M00051, complete in this genome)
1. L-Glutamine => Carbamoyl phosphate. 2 ATP + L-Glutamine + HCO3- + H2O <=> 2 ADP + Orthophosphate + L-Glutamate + Carbamoyl phosphate (R00575, EC 6.3.5.5). Catalysed by carbamoyl-phosphate synthase large subunit: carB (M621_03060); carbamoyl-phosphate synthase small subunit: M621_03055.
2. Carbamoyl phosphate => N-Carbamoyl-L-aspartate. Carbamoyl phosphate + L-Aspartate <=> Orthophosphate + N-Carbamoyl-L-aspartate (R01397, EC 2.1.3.2). Catalysed by aspartate carbamoyltransferase catalytic subunit: M621_02180; aspartate carbamoyltransferase regulatory subunit: M621_02175.
3. N-Carbamoyl-L-aspartate <=> (S)-Dihydroorotate. (S)-Dihydroorotate + H2O <=> N-Carbamoyl-L-aspartate (R01993, EC 3.5.2.3). Catalysed by dihydroorotase: M621_09535, M621_22810.
4. (S)-Dihydroorotate <=> Orotate. (S)-Dihydroorotate + Quinone <=> Orotate + Hydroquinone (R01868, EC 1.3.5.2). Catalysed by dihydroorotate dehydrogenase: M621_08910.
5. Orotate + 5-Phospho-alpha-D-ribose 1-diphosphate <=> Orotidine 5'-phosphate. Orotidine 5'-phosphate + Diphosphate <=> Orotate + 5-Phospho-alpha-D-ribose 1-diphosphate (R01870, EC 2.4.2.10). Catalysed by orotate phosphoribosyltransferase: pyrE (M621_25235).
6. Orotidine 5'-phosphate => UMP. Orotidine 5'-phosphate <=> UMP + CO2 (R00965, EC 4.1.1.23). Catalysed by orotidine-5'-phosphate decarboxylase: M621_13625.

Pyrimidine deoxyribonucleotide biosynthesis, UDP => dTTP (module M00938, complete in this genome)
1. UDP => dUDP. dUDP + Thioredoxin disulfide + H2O <=> Thioredoxin + UDP (R02018, EC 1.17.4.1). Catalysed by ribonucleoside-diphosphate reductase alpha chain: M621_17355, M621_19850; ribonucleoside-diphosphate reductase beta chain: M621_17360, M621_19855.
2. dUDP <=> dUTP. ATP + dUDP <=> ADP + dUTP (R02331, EC 2.7.4.6). Catalysed by nucleoside-diphosphate kinase: M621_19210.
3. dUTP => dUMP. dUTP + H2O <=> dUMP + Diphosphate (R02100, EC 3.6.1.23). Catalysed by dUTP diphosphatase: M621_25225.
4. dUMP => dTMP. dUMP + 5,10-Methylenetetrahydrofolate <=> Dihydrofolate + dTMP (R02101, EC 2.1.1.45). Catalysed by thymidylate synthase: M621_20345.
5. dTMP => dTDP. ATP + dTMP <=> ADP + dTDP (R02094, EC 2.7.4.9). Catalysed by dTMP kinase: M621_09615.
6. dTDP <=> dTTP. ATP + dTDP <=> ADP + dTTP (R02093, EC 2.7.4.6). Catalysed by nucleoside-diphosphate kinase: M621_19210.

Pyrimidine ribonucleotide biosynthesis, UMP => UDP/UTP,CDP/CTP (module M00052, complete in this genome)
1. UMP <=> UDP. ATP + UMP <=> ADP + UDP (R00158, EC 2.7.4.22). Catalysed by uridylate kinase: M621_20160.
2. UDP <=> UTP. ATP + UDP <=> ADP + UTP (R00156, EC 2.7.4.6). Catalysed by nucleoside-diphosphate kinase: M621_19210.
3. UTP => CTP. ATP + UTP + Ammonia <=> ADP + Orthophosphate + CTP (R00571, EC 6.3.4.2). Catalysed by CTP synthase: pyrG (M621_03495). Alternatively: ATP + UTP + L-Glutamine + H2O <=> ADP + Orthophosphate + CTP + L-Glutamate (R00573, EC 6.3.4.2). Catalysed by CTP synthase: pyrG.
4. CTP <=> CDP. ATP + CDP <=> ADP + CTP (R00570, EC 2.7.4.6). Catalysed by nucleoside-diphosphate kinase: M621_19210.

Pyrimidine degradation, uracil => 3-hydroxypropanoate (module M00939, complete in this genome)
1. Uracil => (Z)-3-Ureidoacrylate peracid. Uracil + Reduced FMN + Oxygen <=> (Z)-3-Ureidoacrylate peracid + FMN (R09936, EC 1.14.99.46). Catalysed by pyrimidine oxygenase: M621_09130; flavin reductase: M621_09110.
2. (Z)-3-Ureidoacrylate peracid => (Z)-3-Peroxyaminoacrylate. (Z)-3-Ureidoacrylate peracid + H2O <=> (Z)-3-Peroxyaminoacrylate + Carbamate (R09947, EC 3.5.1.110). Catalysed by ureidoacrylate peracid hydrolase: M621_09125.
3. (Z)-3-Peroxyaminoacrylate <=> Aminoacrylate (R09982). Catalysed by aminoacrylate peracid reductase: M621_09120.
4. Aminoacrylate => 3-Oxopropanoate. Aminoacrylate + H2O <=> 3-Oxopropanoate + Ammonia (R09983, EC 3.5.1.-). Catalysed by aminoacrylate hydrolase: M621_09115.
5. 3-Oxopropanoate => 3-Hydroxypropanoate. 3-Hydroxypropanoate + NADP+ <=> 3-Oxopropanoate + NADPH + H+ (R09289, EC 1.1.1.-). Catalysed by 3-hydroxy acid dehydrogenase / malonic semialdehyde reductase: M621_11605.

Deoxyribonucleotide biosynthesis, ADP/GDP/CDP/UDP => dATP/dGTP/dCTP/dUTP (module M00053, complete in this genome)
1. ADP => dADP. dADP + Thioredoxin disulfide + H2O <=> Thioredoxin + ADP (R02017, EC 1.17.4.1). Catalysed by ribonucleoside-diphosphate reductase alpha chain: M621_17355, M621_19850; ribonucleoside-diphosphate reductase beta chain: M621_17360, M621_19855.
2. dADP => dATP. ATP + dADP <=> ADP + dATP (R01137, EC 2.7.4.6). Catalysed by nucleoside-diphosphate kinase: M621_19210.
3. New starting compound: GDP => dGDP. dGDP + Thioredoxin disulfide + H2O <=> GDP + Thioredoxin (R02019, EC 1.17.4.1). Catalysed by ribonucleoside-diphosphate reductase alpha chain: M621_17355, M621_19850; ribonucleoside-diphosphate reductase beta chain: M621_17360, M621_19855.
4. dGDP => dGTP. ATP + dGDP <=> ADP + dGTP (R01857, EC 2.7.4.6). Catalysed by nucleoside-diphosphate kinase: M621_19210.
5. New starting compound: CDP => dCDP. dCDP + Thioredoxin disulfide + H2O <=> Thioredoxin + CDP (R02024, EC 1.17.4.1). Catalysed by ribonucleoside-diphosphate reductase alpha chain: M621_17355, M621_19850; ribonucleoside-diphosphate reductase beta chain: M621_17360, M621_19855.
6. dCDP <=> dCTP. ATP + dCDP <=> ADP + dCTP (R02326, EC 2.7.4.6). Catalysed by nucleoside-diphosphate kinase: M621_19210.
7. New starting compound: UDP => dUDP. Reaction R02018 (M621_17355, M621_19850, M621_17360, M621_19855), as in step 1 of module M00938.
8. dUDP <=> dUTP. Reaction R02331 (M621_19210), as in step 2 of module M00938.

Further reactions
- 3-Ureidopropionate => beta-Alanine. 3-Ureidopropionate + H2O <=> beta-Alanine + CO2 + Ammonia (R00905, EC 3.5.1.6). Catalysed by beta-ureidopropionase / N-carbamoyl-L-amino-acid hydrolase: M621_13220.
- (R)-3-Ureidoisobutyrate => (R)-3-Amino-2-methylpropanoate. (R)-3-Ureidoisobutyrate + H2O <=> (R)-3-Amino-2-methylpropanoate + CO2 + Ammonia (R04666, EC 3.5.1.6). Catalysed by beta-ureidopropionase / N-carbamoyl-L-amino-acid hydrolase: M621_13220.
- Uracil => UMP. UMP + Diphosphate <=> Uracil + 5-Phospho-alpha-D-ribose 1-diphosphate (R00966, EC 2.4.2.9). Catalysed by uracil phosphoribosyltransferase: upp (M621_18770).
- UMP => Uridine. UMP + H2O <=> Uridine + Orthophosphate (R00963, EC 3.1.3.5). Catalysed by 5'-nucleotidase: M621_06160; 5'/3'-nucleotidase: surE (M621_03630); 5'-nucleotidase / UDP-sugar diphosphatase: ushA (M621_05450).
- Uridine => UMP. ATP + Uridine <=> ADP + UMP (R00964, EC 2.7.1.48). Catalysed by uridine kinase: M621_08015.
- Uracil <=> Pseudouridine 5'-phosphate. Uracil + D-Ribose 5-phosphate <=> Pseudouridine 5'-phosphate + H2O (R01055, EC 4.2.1.70). Catalysed by pseudouridylate synthase: M621_09960.
- UMP => Uracil. UMP + H2O <=> Uracil + D-Ribose 5-phosphate (R12955, EC 3.2.2.10). Catalysed by pyrimidine/purine-5'-nucleotide nucleosidase: M621_20230.
- Uridine => UMP. UTP + Uridine <=> UDP + UMP (R00967). Catalysed by uridine kinase: M621_08015.
- Uridine => UMP. GTP + Uridine <=> GDP + UMP (R00968, EC 2.7.1.48). Catalysed by uridine kinase: M621_08015.
- Uridine => UMP. ITP + Uridine <=> IDP + UMP (R00970). Catalysed by uridine kinase: M621_08015.
- Uridine => Uracil. Uridine + H2O <=> Uracil + D-Ribose (R01080, EC 3.2.2.3). Catalysed by pyrimidine-specific ribonucleoside hydrolase: rihA (M621_06060); inosine/uridine nucleosidase: rihB (M621_22915).
- Uridine <=> Uracil. Uridine + Orthophosphate <=> Uracil + alpha-D-Ribose 1-phosphate (R01876, EC 2.4.2.2, 2.4.2.3). Catalysed by uridine phosphorylase: M621_01000; purine/pyrimidine-nucleoside phosphorylase: M621_04805.
- Uridine => UMP. dGTP + Uridine <=> dGDP + UMP (R01880). Catalysed by uridine kinase: M621_08015.
- Uridine => UMP. dTTP + Uridine <=> dTDP + UMP (R02097). Catalysed by uridine kinase: M621_08015.
- Uridine => UMP. dCTP + Uridine <=> dCDP + UMP (R02327). Catalysed by uridine kinase: M621_08015.
- Uridine => UMP. dUTP + Uridine <=> dUDP + UMP (R02332). Catalysed by uridine kinase: M621_08015.
- dUMP => dUDP. ATP + dUMP <=> ADP + dUDP (R02098, EC 2.7.4.9). Catalysed by dTMP kinase: M621_09615.
- dUMP => Deoxyuridine. dUMP + H2O <=> Deoxyuridine + Orthophosphate (R02102, EC 3.1.3.5, 3.1.3.89). Catalysed by 5'-nucleotidase: M621_06160; 5'/3'-nucleotidase: surE; 5'-deoxynucleotidase: M621_17560; 5'-nucleotidase / UDP-sugar diphosphatase: ushA.
- Deoxyuridine => dUMP. ATP + Deoxyuridine <=> ADP + dUMP (R02099, EC 2.7.1.21). Catalysed by thymidine kinase: M621_13895.
- Deoxyuridine <=> Uracil. Deoxyuridine + Orthophosphate <=> Uracil + 2-Deoxy-D-ribose 1-phosphate (R02484, EC 2.4.2.3, 2.4.2.4). Catalysed by uridine phosphorylase: M621_01000; thymidine phosphorylase: M621_02825.
- dTMP => Thymidine. dTMP + H2O <=> Thymidine + Orthophosphate (R01569, EC 3.1.3.5, 3.1.3.89). Catalysed by 5'-nucleotidase: M621_06160; 5'/3'-nucleotidase: surE; 5'-deoxynucleotidase: M621_17560; 5'-nucleotidase / UDP-sugar diphosphatase: ushA.
- Thymidine => dTMP. ATP + Thymidine <=> ADP + dTMP (R01567, EC 2.7.1.21). Catalysed by thymidine kinase: M621_13895.
- dTMP => Thymine. dTMP + H2O <=> Thymine + 2-Deoxy-D-ribose 1-phosphate (R12956, EC 3.2.2.10). Catalysed by pyrimidine/purine-5'-nucleotide nucleosidase: M621_20230.
- Thymidine <=> Thymine + 2-Deoxy-D-ribose 1-phosphate. Thymidine + Orthophosphate <=> Thymine + 2-Deoxy-D-ribose 1-phosphate (R01570, EC 2.4.2.2, 2.4.2.4). Catalysed by thymidine phosphorylase: M621_02825; purine/pyrimidine-nucleoside phosphorylase: M621_04805.
- dTTP => dTMP. dTTP + H2O <=> dTMP + Diphosphate (R11323, EC 3.6.1.9, 3.6.1.-). Catalysed by nucleoside triphosphate diphosphatase: mazG (M621_03490); nucleoside triphosphate pyrophosphatase: M621_22980.
- Ureidoacrylate => Aminoacrylate + Carbamate. Ureidoacrylate + H2O <=> Aminoacrylate + Carbamate (R09980, EC 3.5.1.110). Catalysed by ureidoacrylate peracid hydrolase: M621_09125.
- UTP => UMP. UTP + H2O <=> UMP + Diphosphate (R00662, EC 3.6.1.9, 3.6.1.-). Catalysed by nucleoside triphosphate diphosphatase: mazG; nucleoside triphosphate pyrophosphatase: M621_22980; UTP pyrophosphatase: M621_22500.
- UTP => dUTP. UTP + Formate <=> dUTP + CO2 + H2O (R11635, EC 1.1.98.6). Catalysed by ribonucleoside-triphosphate reductase (formate): M621_02060.
- CTP => CMP. CTP + H2O <=> CMP + Diphosphate (R00515, EC 3.6.1.65, 3.6.1.9, 3.6.1.-). Catalysed by nucleoside triphosphate diphosphatase: mazG; nucleoside triphosphate pyrophosphatase: M621_22980; (d)CTP diphosphatase: M621_13960.
- CMP => Cytosine. CMP + H2O <=> Cytosine + D-Ribose 5-phosphate (R00510, EC 3.2.2.10). Catalysed by pyrimidine/purine-5'-nucleotide nucleosidase: M621_20230.
- Cytosine => Uracil. Cytosine + H2O <=> Uracil + Ammonia (R00974, EC 3.5.4.1). Catalysed by cytosine/creatinine deaminase: M621_16690, M621_23945.
- Cytosine <=> Cytidine. Cytidine + Orthophosphate <=> Cytosine + alpha-D-Ribose 1-phosphate (R02296, EC 2.4.2.2). Catalysed by purine/pyrimidine-nucleoside phosphorylase: M621_04805.
- Cytidine => CMP. ATP + Cytidine <=> ADP + CMP (R00513, EC 2.7.1.48). Catalysed by uridine kinase: M621_08015.
- CMP => Cytidine. CMP + H2O <=> Cytidine + Orthophosphate (R00511, EC 3.1.3.5). Catalysed by 5'-nucleotidase: M621_06160; 5'/3'-nucleotidase: surE; 5'-nucleotidase / UDP-sugar diphosphatase: ushA.
- Cytidine => CMP. UTP + Cytidine <=> UDP + CMP (R00516). Catalysed by uridine kinase: M621_08015.
- CMP <=> CDP. ATP + CMP <=> ADP + CDP (R00512, EC 2.7.4.25). Catalysed by CMP/dCMP kinase: cmk (M621_08735).
- dCTP => dCMP. dCTP + H2O <=> dCMP + Diphosphate (R01668, EC 3.6.1.65). Catalysed by (d)CTP diphosphatase: M621_13960.
- dCMP => Deoxycytidine. dCMP + H2O <=> Deoxycytidine + Orthophosphate (R01664, EC 3.1.3.5, 3.1.3.89). Catalysed by 5'-nucleotidase: M621_06160; 5'/3'-nucleotidase: surE; 5'-deoxynucleotidase: M621_17560; 5'-nucleotidase / UDP-sugar diphosphatase: ushA.
- dCMP <=> dCDP. ATP + dCMP <=> ADP + dCDP (R01665, EC 2.7.4.25). Catalysed by CMP/dCMP kinase: cmk.
- 2'-Deoxy-5-hydroxymethylcytidine-5'-diphosphate => 2'-Deoxy-5-hydroxymethylcytidine-5'-triphosphate. 2'-Deoxy-5-hydroxymethylcytidine-5'-diphosphate + ATP <=> 2'-Deoxy-5-hydroxymethylcytidine-5'-triphosphate + ADP (R00139, EC 2.7.4.6). Catalysed by nucleoside-diphosphate kinase: M621_19210.
- Deoxycytidine => Deoxyuridine. Deoxycytidine + H2O <=> Deoxyuridine + Ammonia (R02485, EC 3.5.4.5). Catalysed by cytidine deaminase: M621_07975.
- dCTP => dUTP. dCTP + H2O <=> dUTP + Ammonia (R02325, EC 3.5.4.13). Catalysed by dCTP deaminase: M621_08020.
- Cytidine => CMP. GTP + Cytidine <=> GDP + CMP (R00517, EC 2.7.1.48). Catalysed by uridine kinase: M621_08015.
- Cytidine => CMP. dATP + Cytidine <=> dADP + CMP (R01548). Catalysed by uridine kinase: M621_08015.
- Cytidine => Uridine. Cytidine + H2O <=> Uridine + Ammonia (R01878, EC 3.5.4.5). Catalysed by cytidine deaminase: M621_07975.
- Cytidine => CMP. dGTP + Cytidine <=> dGDP + CMP (R02091). Catalysed by uridine kinase: M621_08015.
- Cytidine => Cytosine. Cytidine + H2O <=> Cytosine + D-Ribose (R02137, EC 3.2.2.8). Catalysed by pyrimidine-specific ribonucleoside hydrolase: rihA.
- Cytidine => CMP. dCTP + Cytidine <=> dCDP + CMP (R02371). Catalysed by uridine kinase: M621_08015.
- Cytidine => CMP. dUTP + Cytidine <=> dUDP + CMP (R02372). Catalysed by uridine kinase: M621_08015.
- CTP => dCTP. CTP + Formate <=> dCTP + CO2 + H2O (R11636, EC 1.1.98.6). Catalysed by ribonucleoside-triphosphate reductase (formate): M621_02060.
- 5-Methylcytosine => Thymine. 5-Methylcytosine + H2O <=> Thymine + Ammonia (R01411, EC 3.5.4.1). Catalysed by cytosine/creatinine deaminase: M621_16690, M621_23945.
- Pseudouridine => Pseudouridine 5'-phosphate. ATP + Pseudouridine <=> ADP + Pseudouridine 5'-phosphate (R03315, EC 2.7.1.83). Catalysed by pseudouridine kinase: M621_09955.
- 2',3'-Cyclic UMP => 3'-UMP. 2',3'-Cyclic UMP + H2O <=> 3'-UMP (R03538, EC 3.1.4.16). Catalysed by 2',3'-cyclic-nucleotide 2'-phosphodiesterase / 3'-nucleotidase: cpdB (M621_01670), M621_06395.
- 3'-UMP => Uridine. 3'-UMP + H2O <=> Uridine + Orthophosphate (R01877, EC 3.1.3.6). Catalysed by 2',3'-cyclic-nucleotide 2'-phosphodiesterase / 3'-nucleotidase: cpdB, M621_06395; 5'/3'-nucleotidase: surE.
- 2',3'-Cyclic CMP => 3'-CMP. 2',3'-Cyclic CMP + H2O <=> 3'-CMP (R03929, EC 3.1.4.16). Catalysed by 2',3'-cyclic-nucleotide 2'-phosphodiesterase / 3'-nucleotidase: cpdB, M621_06395.
- 3'-CMP => Cytidine. 3'-CMP + H2O <=> Cytidine + Orthophosphate (R02370, EC 3.1.3.6). Catalysed by 2',3'-cyclic-nucleotide 2'-phosphodiesterase / 3'-nucleotidase: cpdB, M621_06395; 5'/3'-nucleotidase: surE.

Modules complete in this genome
- De novo pyrimidine biosynthesis, glutamine (+ PRPP) => UMP (M00051)
- Pyrimidine ribonucleotide biosynthesis, UMP => UDP/UTP,CDP/CTP (M00052)
- Deoxyribonucleotide biosynthesis, ADP/GDP/CDP/UDP => dATP/dGTP/dCTP/dUTP (M00053)
- Pyrimidine deoxyribonucleotide biosynthesis, UDP => dTTP (M00938)
- Pyrimidine degradation, uracil => 3-hydroxypropanoate (M00939)
